One subsystem of EMBL GEMs Bifidobacterium thermophilum RBL67, a genome-scale metabolic model of Bifidobacterium thermophilum RBL67: 7 reactions and 6 genes.
The model file names no subsystems; reactions are grouped by the subsystem or pathway that their identifiers have in BiGG, VMH, KEGG or MetaCyc, so a group may be only a fragment of its pathway.

1. Alanyl aminopeptidase (cys-gly), EC 3.4.13.18
   Cys-Gly + H2O -> L-Cysteine + Glycine  (cytosol)
   Genes: WP_015450000.1

2. Cysteine Desulfhydrase, EC 4.4.1.8
   L-Cysteine + H2O -> Hydrogen sulfide + Ammonium + Pyruvate  (cytosol)
   Genes: WP_015450038.1

3. Cysteine synthase, EC 2.5.1.65
   O-Acetyl-L-serine + Hydrogen sulfide -> Acetate + L-Cysteine + H+  (cytosol)
   Genes: WP_015450313.1

4. 3',5'-bisphosphate nucleotidase, EC 3.1.3.7
   H2O + Adenosine 3',5'-bisphosphate -> AMP + Phosphate  (cytosol)

5. Sulfate adenyltransferase, EC 2.7.7.4
   ATP + GTP + H2O + Sulfate -> Adenosine 5'-phosphosulfate + GDP + Phosphate + Diphosphate  (cytosol)
   Genes: WP_015450696.1

6. Adenylyl-sulfate kinase, EC 2.7.1.25
   Adenosine 5'-phosphosulfate + ATP -> ADP + H+ + 3'-Phosphoadenylyl sulfate  (cytosol)
   Genes: WP_015449925.1

7. Serine O-acetyltransferase, EC 2.3.1.30
   Acetyl-CoA + L-Serine <-> O-Acetyl-L-serine + CoA  (cytosol)
   Genes: WP_015449896.1

Subsystem: Cysteine Metabolism